Achromobacter xylosoxidans GCA_001276005.1 (cristalzucsd/Achromobacter_xylosoxidans): Transport, Outer Membrane
Organism: Achromobacter xylosoxidans
27 reactions and 13 genes.
The model file names no subsystems; reactions are grouped by the subsystem or pathway that their identifiers have in BiGG, VMH, KEGG or MetaCyc, so a group may be only a fragment of its pathway.

- Inosine [extracellular] <=> Inosine [periplasm]. Inosine transport via diffusion (extracellular to periplasm), encoded by G_KOQ24060__46__1 [KOQ24060.1].
- H+ [periplasm] + Coprogen [extracellular] => H+ [cytoplasm] + Coprogen [periplasm]. Coprogen transport via ton system (extracellular), encoded by G_KOQ24576__46__1 [KOQ24576.1] and G_KOQ20359__46__1 [KOQ20359.1].
- H+ [periplasm] + Fe(III)dicitrate [extracellular] => H+ [cytoplasm] + Fe(III)dicitrate [periplasm]. Ferric-dicitrate transport via ton system (extracellular), encoded by G_KOQ24576__46__1 [KOQ24576.1].
- Fe-enterobactin [extracellular] + H+ [periplasm] => H+ [cytoplasm] + Fe-enterobactin [periplasm]. Fe-enterobactin transport via ton system (extracellular), encoded by G_KOQ20608__46__1 [KOQ20608.1] and G_KOQ24576__46__1 [KOQ24576.1] and G_KOQ20359__46__1 [KOQ20359.1].
- Dodecanoate (n-C12:0) [extracellular] => Dodecanoate (n-C12:0) [periplasm]. Fatty acid (dodecanoate) transport via facilitated irreversible diffusion (extracellular to periplasm), encoded by G_KOQ22395__46__1 [KOQ22395.1].
- Tetradecanoate (n-C14:0) [extracellular] => Tetradecanoate (n-C14:0) [periplasm]. Tetradecanoate transport via facilitated irreversible diffusion (extracellular to periplasm), encoded by G_KOQ22395__46__1 [KOQ22395.1].
- Hexadecanoate (n-C16:0) [extracellular] => Hexadecanoate (n-C16:0) [periplasm]. Hexadecanoate transport via facilitated irreversible diffusion (extracellular to periplasm), encoded by G_KOQ22395__46__1 [KOQ22395.1].
- Octadecanoate (n-C18:0) [extracellular] => Octadecanoate (n-C18:0) [periplasm]. Octadecanoate transport via facilitated irreversible diffusion (extracellular to periplasm), encoded by G_KOQ22395__46__1 [KOQ22395.1].
- Octadecenoate (n-C18:1) [extracellular] => Octadecenoate (n-C18:1) [periplasm]. Octadecenoate (n-C18:1) transport via facilitated irreversible diffusion (extracellular to periplasm), encoded by G_KOQ22395__46__1 [KOQ22395.1].
- Tetradecenoate (n-C14:1) [extracellular] => Tetradecenoate (n-C14:1) [periplasm]. Tetradecenoate transport via facilitated irreversible diffusion (extracellular to periplasm), encoded by G_KOQ22395__46__1 [KOQ22395.1].
- Hexadecenoate (n-C16:1) [extracellular] => Hexadecenoate (n-C16:1) [periplasm]. Hexadecenoate transport via facilitated irreversible diffusion (extracellular to periplasm), encoded by G_KOQ22395__46__1 [KOQ22395.1].
- H+ [periplasm] + Ferric 2,3-dihydroxybenzoylserine [extracellular] => H+ [cytoplasm] + Ferric 2,3-dihydroxybenzoylserine [periplasm]. Ferric 2,3-dihydroxybenzoylserine transport via ton system (extracellular), encoded by (G_KOQ30278__46__1 [KOQ30278.1] and G_KOQ20359__46__1 [KOQ20359.1]) or (G_KOQ20359__46__1 [KOQ20359.1] and G_KOQ28500__46__1 [KOQ28500.1]).
- H+ [periplasm] + Chloramphenicol [periplasm] => H+ [cytoplasm] + Chloramphenicol [extracellular]. Chloramphenicol transport via TolC system, encoded by G_KOQ19246__46__1 [KOQ19246.1] and G_KOQ27879__46__1 [KOQ27879.1] and G_KOQ19245__46__1 [KOQ19245.1].
- Fusidic acid [periplasm] + H+ [periplasm] => H+ [cytoplasm] + Fusidic acid [extracellular]. Fusidic acid transport via TolC system, encoded by G_KOQ19246__46__1 [KOQ19246.1] and G_KOQ27879__46__1 [KOQ27879.1] and G_KOQ19245__46__1 [KOQ19245.1].
- H+ [periplasm] + Minocycline [periplasm] => H+ [cytoplasm] + Minocycline [extracellular]. Minocycline transport via TolC system, encoded by G_KOQ19246__46__1 [KOQ19246.1] and G_KOQ27879__46__1 [KOQ27879.1] and G_KOQ19245__46__1 [KOQ19245.1].
- H+ [periplasm] + Doxorubicin [periplasm] => H+ [cytoplasm] + Doxorubicin [extracellular]. Doxorubicin transport via TolC system, encoded by G_KOQ19246__46__1 [KOQ19246.1] and G_KOQ27879__46__1 [KOQ27879.1] and G_KOQ19245__46__1 [KOQ19245.1].
- H+ [periplasm] + Tetracycline [periplasm] => H+ [cytoplasm] + Tetracycline [extracellular]. Tetracycline transport via TolC system, encoded by G_KOQ19246__46__1 [KOQ19246.1] and G_KOQ27879__46__1 [KOQ27879.1] and G_KOQ19245__46__1 [KOQ19245.1].
- H+ [periplasm] + Cob(I)alamin [extracellular] => H+ [cytoplasm] + Cob(I)alamin [periplasm]. Cob(1)alamin transport via ton system (extermal), encoded by G_KOQ24576__46__1 [KOQ24576.1] and G_KOQ20359__46__1 [KOQ20359.1].
- H+ [periplasm] + Cobinamide [extracellular] => H+ [cytoplasm] + Cobinamide [periplasm]. Cobinamide transport via ton system (extermal), encoded by G_KOQ24576__46__1 [KOQ24576.1] and G_KOQ20359__46__1 [KOQ20359.1].
- 1-O-methyl-Beta-D-glucuronate [extracellular] <=> 1-O-methyl-Beta-D-glucuronate [periplasm]. 1-O-methyl-Beta-D-glucuronate via diffusion (extracellular), no gene assigned.
- Adenosylcobalamin [extracellular] + H+ [periplasm] => H+ [cytoplasm] + Adenosylcobalamin [periplasm]. Adenosylcobalimin transport via ton system (extermal), encoded by G_KOQ24576__46__1 [KOQ24576.1] and G_KOQ20359__46__1 [KOQ20359.1].
- D-Glucose [extracellular] <=> D-Glucose [periplasm]. Glucose transport via diffusion (extracellular to periplasm), no gene assigned.
- H+ [extracellular] + Cu+ [cytoplasm] => H+ [cytoplasm] + Cu+ [extracellular]. Copper transport out via proton antiport, encoded by G_KOQ31112__46__1 [KOQ31112.1] and G_KOQ17697__46__1 [KOQ17697.1] and G_KOQ25384__46__1 [KOQ25384.1].
- Rifampin [extracellular] <=> Rifampin [periplasm]. Rifampin transport via diffusion (extracellular to periplasm), spontaneous (no gene).
- H+ [periplasm] + Rifampin [periplasm] => H+ [cytoplasm] + Rifampin [extracellular]. Rifampin transport via TolC system, encoded by G_KOQ19246__46__1 [KOQ19246.1] and G_KOQ27879__46__1 [KOQ27879.1] and G_KOQ19245__46__1 [KOQ19245.1].
- Novobiocin [periplasm] + H+ [periplasm] => Novobiocin [extracellular] + H+ [cytoplasm]. Novobiocin transport via TolC system, encoded by G_KOQ19246__46__1 [KOQ19246.1] and G_KOQ27879__46__1 [KOQ27879.1] and G_KOQ19245__46__1 [KOQ19245.1].
- Novobiocin [extracellular] <=> Novobiocin [periplasm]. Novobiocin transport via diffusion (extracellular to periplasm), spontaneous (no gene).